output_orthofinder_from_ec042 (PaulineGHG/aucomana): nicotine biosynthesis
Organism: an organism or community that the file does not name
3 reactions and 3 genes.

- L-aspartate + dioxygen -> H+ + 2-iminosuccinate + hydrogen peroxide in the cytosol. L-aspartate oxidase (quinolinate synthetase B)., encoded by c3098.
- 2-iminosuccinate + glycerone phosphate -> quinolinate + 2 H2O + phosphate in the cytosol. quinolinate synthetase A, encoded by c0825.
- 5-phospho-α-D-ribose 1-diphosphate + quinolinate + 2 H+ -> CO2 + β-nicotinate D-ribonucleotide + diphosphate in the cytosol. nicotinate-nucleotide pyrophosphorylase [carboxylating], encoded by c0128.